chitin degradation to ethanol in Edwardsiella ictaluri
Subsystem of Edwardsiella_ictaluri_Metacyc (JunGeng/Microbiota-D3), a genome-scale metabolic model of Edwardsiella ictaluri. It holds 4 reactions and 4 genes.

1. alcohol dehydrogenase;ethanol dehydrogenase;NAD-dependent alcohol dehydrogenase;ethanol:NAD+ oxidoreductase, EC 1.1.1.1
   ethanol + NAD+ ⇌ acetaldehyde + NADH + H+  (system)
   Genes: adhE [WP_015871002.1]

2. acetyl-coA synthetase;acetate:CoA ligase (AMP-forming);acetyl CoA synthetase;acetyl-CoA synthetase (AMP-forming), EC 6.2.1.1
   acetate + ATP + CoA → acetyl-CoA + AMP + diphosphate  (system)
   Genes: acs [WP_015869647.1]

3. malate synthase;malate synthase G;Malate synthase G GlcB;malate synthase A, EC 2.3.3.9
   acetyl-CoA + glyoxylate + H2O → CoA + (S)-malate + H+  (system)
   Genes: aceB [WP_015870508.1]

4. malic enzyme (NAD);malate dehydrogenase;malate dehydrogenase, NAD-requiring;NAD+-dependent malate dehydrogenase, EC 1.1.1.38
   (S)-malate + NAD+ → CO2 + NADH + pyruvate  (system)
   Genes: WP_035609780.1

Genes: adhE, acs, WP_035609780.1, aceB